Arginine and proline metabolism in Clostridium ljungdahlii DSM 13528
Subsystem of Clostridium ljungdahlii DSM 13528 (ThierryMondeel/FOSBE_2016), a genome-scale metabolic model of Clostridium ljungdahlii DSM 13528. It holds 22 reactions and 24 genes.
The model file names no subsystems; reactions are grouped by the subsystem or pathway that their identifiers have in BiGG, VMH, KEGG or MetaCyc, so a group may be only a fragment of its pathway.

1. Acetylornithine transaminase (ACOTA), EC 2.6.1.11
   2-Oxoglutarate + N2-Acetyl-L-ornithine <-> L-Glutamate + N-Acetyl-L-glutamate 5-semialdehyde  (cytosol)
   Genes: CLJU_RS10560

2. N-acetyl-g-glutamyl-phosphate reductase (AGPR), EC 1.2.1.38
   NADP+ + N-Acetyl-L-glutamate 5-semialdehyde + Phosphate <-> NADPH + N-Acetyl-L-glutamyl 5-phosphate + H+  (cytosol)
   Genes: CLJU_RS10575

3. N-acetylglutamate synthase (ACGS), EC 2.3.1.1
   L-Glutamate + Acetyl-CoA -> N-Acetyl-L-glutamate + CoA + H+  (cytosol)
   Genes: CLJU_RS10570

4. Acetylglutamate kinase (ACGK), EC 2.7.2.8
   N-Acetyl-L-glutamate + ATP -> N-Acetyl-L-glutamyl 5-phosphate + ADP  (cytosol)
   Genes: CLJU_RS10565

5. Glutamate 5-kinase (GLU5K), EC 2.7.2.11
   L-Glutamate + ATP -> L-Glutamate 5-phosphate + ADP  (cytosol)
   Genes: CLJU_RS02945

6. Glutamate-5-semialdehyde dehydrogenase (G5SD), EC 1.2.1.41
   NADPH + H+ + L-Glutamate 5-phosphate -> L-Glutamate 5-semialdehyde + NADP+ + Phosphate  (cytosol)
   Genes: proA [CLJU_RS02950]

7. L-glutamate 5-semialdehyde dehydratase (spontaneous) (G5SADs)
   L-Glutamate 5-semialdehyde <-> 1-Pyrroline-5-carboxylate + H2O + H+  (cytosol)

8. Pyrroline-5-carboxylate reductase (P5CR), EC 1.5.1.2
   1-Pyrroline-5-carboxylate + NADPH + 2 H+ -> L-Proline + NADP+  (cytosol)
   Genes: CLJU_RS18405

9. Pyrroline-5-carboxylate reductase(nadh) (P5CRx), EC 1.5.1.2, 1.5.99.8
   1-Pyrroline-5-carboxylate + NADH + 2 H+ -> L-Proline + NAD+  (cytosol)
   Genes: CLJU_RS18405

10. Adenosylmethionine decarboxylase (ADMDC), EC 4.1.1.50
   S-Adenosyl-L-methionine + H+ -> CO2 + S-Adenosylmethioninamine  (cytosol)
   Genes: CLJU_RS10460

11. Spermidine synthase (SPMS), EC 2.5.1.16
   S-Adenosylmethioninamine + Putrescine -> Spermidine + 5-Methylthioadenosine + H+  (cytosol)
   Genes: CLJU_RS13925

12. Methylthioadenosine nucleosidase (MTAN), EC 3.2.2.16, 3.2.2.9
   5-Methylthioadenosine + H2O -> Adenine + 5-Methylthio-D-ribose  (cytosol)
   Genes: CLJU_RS05255

13. Carbamoyl-phosphate synthase (glutamine-hydrolysing) (CBPS), EC 6.3.5.5
   2 ATP + Bicarbonate + H2O + L-Glutamine -> Carbamoyl phosphate + L-Glutamate + 2 H+ + 2 ADP + Phosphate  (cytosol)
   Genes: (CLJU_RS12420 and CLJU_RS12425) or (CLJU_RS02150 and CLJU_RS02155)

14. Ornithine carbamoyltransferase (OCBT), EC 2.1.3.3
   Carbamoyl phosphate + Ornithine <-> L-Citrulline + Phosphate + H+  (cytosol)
   Genes: CLJU_RS12430 or CLJU_RS13835 or CLJU_RS04575 or CLJU_RS20970

15. Argininosuccinate synthase (ARGSS), EC 6.3.4.5
   ATP + L-Aspartate + L-Citrulline -> Diphosphate + N(omega)-(L-Arginino)succinate + AMP + H+  (cytosol)
   Genes: CLJU_RS03295

16. Argininosuccinate lyase (ARGSL), EC 4.3.2.1
   N(omega)-(L-Arginino)succinate <-> Fumarate + L-Arginine  (cytosol)
   Genes: CLJU_RS03300

17. Arginine decarboxylase (ARGDC), EC 4.1.1.19
   L-Arginine + H+ -> Agmatine + CO2  (cytosol)
   Genes: CLJU_RS00675 or CLJU_RS16870

18. Ornithine Decarboxylase (ORNDC), EC 4.1.1.17
   Ornithine + H+ -> Putrescine + CO2  (cytosol)
   Genes: CLJU_RS16870 or CLJU_RS00675

19. Putrescine Transaminase (PTRCTA), EC 2.6.1.29, 2.6.1.82
   2-Oxoglutarate + Putrescine -> L-Glutamate + 4-Aminobutanal  (cytosol)
   Genes: CLJU_RS10045

20. Aminobutyraldehyde dehydrogenase (ABUTD), EC 1.2.1.-, 1.2.1.19, 1.2.1.3
   H2O + 4-Aminobutanal + NAD+ -> 4-Aminobutanoate + 2 H+ + NADH  (cytosol)

21. 4-aminobutyrate transaminase (ABTA), EC 2.6.1.19
   2-Oxoglutarate + 4-Aminobutanoate -> L-Glutamate + Succinic semialdehyde  (cytosol)
   Genes: CLJU_RS10045

22. Succinate-semialdehyde dehydrogenase (NAD) (SSALx), EC 1.2.1.16, 1.2.1.24
   H2O + Succinic semialdehyde + NAD+ -> Succinate + 2 H+ + NADH  (cytosol)
   Genes: garR [CLJU_RS13875]